KBase model GCF_000146185.1: Citrate cycle (TCA cycle)
Organism: Lachnospira eligens ATCC 27750
4 reactions and 6 genes.
The model file names no subsystems; reactions are grouped by the subsystem or pathway that their identifiers have in BiGG, VMH, KEGG or MetaCyc, so a group may be only a fragment of its pathway.

1. (S)-malate hydro-lyase (fumarate-forming) (rxn00799_c0), EC 4.2.1.2
   L-Malate ⇌ H2O + Fumarate  (cytosol)
   Genes: EUBELI_RS00055 and EUBELI_RS00050
   KEGG R01082

2. Isocitrate:NADP+ oxidoreductase (decarboxylating) (rxn01387_c0), EC 1.1.1.42
   NADP + Isocitrate ⇌ NADPH + H+ + Oxalosuccinate  (cytosol)
   Genes: EUBELI_RS06185
   KEGG R01899

3. oxalosuccinate carboxy-lyase (2-oxoglutarate-forming) (rxn00199_c0), EC 1.1.1.42, 4.1.1.-
   H+ + Oxalosuccinate → CO2 + 2-Oxoglutarate  (cytosol)
   Genes: EUBELI_RS06185
   KEGG R00268

4. acetyl-CoA:oxaloacetate C-acetyltransferase (thioester-hydrolysing) (rxn00256_c0), EC 2.3.3.1, 2.3.3.16, 2.3.3.3
   H2O + Acetyl-CoA + Oxaloacetate → CoA + H+ + Citrate  (cytosol)
   Genes: EUBELI_RS13065 and EUBELI_RS01730 and EUBELI_RS13405
   KEGG R00351

Genes: EUBELI_RS06185, EUBELI_RS00055, EUBELI_RS00050, EUBELI_RS13065, EUBELI_RS01730, EUBELI_RS13405